akk_GCF_018847015.1 (Zhangjyfree/fast-mic-manuscript): TCA cycle VI (Helicobacter)
Organism: an organism or community that the file does not name
28 reactions and 5 genes.

1. (S)-Malate:oxygen oxidoreductase, EC 1.1.5.4
   O2 + L-Malate => H2O2 + Oxaloacetate  (cytosol)

2. acetyl-CoA:oxaloacetate C-acetyltransferase (thioester-hydrolysing), EC 2.3.3.3, 2.3.3.16, 2.3.3.1
   H2O + Acetyl-CoA + Oxaloacetate => H+ + CoA + Citrate  (cytosol)
   Genes: NZ_CP072018_1_175

3. citrate hydroxymutase, EC 4.2.1.3
   Citrate <=> Isocitrate  (cytosol)
   Genes: NZ_CP072018_1_884

4. Isocitrate:NADP+ oxidoreductase (decarboxylating), EC 1.1.1.42
   NADP + Isocitrate => CO2 + NADPH + 2-Oxoglutarate  (cytosol)
   Genes: NZ_CP072018_1_2255

5. 2-oxoglutarate synthase, EC 1.2.7.3
   H+ + CO2 + Succinyl-CoA + 2 Reducedferredoxin <=> CoA + 2-Oxoglutarate + 2 Oxidizedferredoxin  (cytosol)

6. Isocitrate:NADP+ oxidoreductase (decarboxylating), EC 1.1.1.42
   NADP + Isocitrate <=> H+ + NADPH + Oxalosuccinate  (cytosol)
   Genes: NZ_CP072018_1_2255

7. oxalosuccinate carboxy-lyase (2-oxoglutarate-forming), EC 1.1.1.42
   H+ + Oxalosuccinate => CO2 + 2-Oxoglutarate  (cytosol)
   Genes: NZ_CP072018_1_2255

8. Isocitrate:NADP+ oxidoreductase, EC 1.1.1.42
   NADP + D-threo-Isocitric acid <=> H+ + NADPH + Oxalosuccinate  (cytosol)
   Genes: NZ_CP072018_1_2255

9. Isocitrate:NADP+ oxidoreductase, EC 1.1.1.42
   NADP + D-erythro-Isocitric acid <=> H+ + NADPH + Oxalosuccinate  (cytosol)
   Genes: NZ_CP072018_1_2255

10. isocitrate hydro-lyase (cis-aconitate-forming), EC 4.2.1.3
   Isocitrate <=> H2O + cis-Aconitate  (cytosol)
   Genes: NZ_CP072018_1_884

11. citrate hydro-lyase (cis-aconitate-forming), EC 4.2.1.3
   Citrate <=> H2O + cis-Aconitate  (cytosol)
   Genes: NZ_CP072018_1_884

12. isocitrate hydro-lyase (cis-aconitate-forming), EC 4.2.1.3
   D-threo-Isocitric acid <=> H2O + cis-Aconitate  (cytosol)
   Genes: NZ_CP072018_1_884

13. isocitrate hydro-lyase (cis-aconitate-forming), EC 4.2.1.3
   D-erythro-Isocitric acid <=> H2O + cis-Aconitate  (cytosol)
   Genes: NZ_CP072018_1_884

14. citrate hydroxymutase, EC 4.2.1.3
   Citrate <=> D-threo-Isocitric acid  (cytosol)
   Genes: NZ_CP072018_1_884

15. Isocitrate:NADP+ oxidoreductase (decarboxylating), EC 1.1.1.42
   NADP + D-threo-Isocitric acid => CO2 + NADPH + 2-Oxoglutarate  (cytosol)
   Genes: NZ_CP072018_1_2255

16. citrate hydroxymutase, EC 4.2.1.3
   Citrate <=> D-erythro-Isocitric acid  (cytosol)
   Genes: NZ_CP072018_1_884

17. Isocitrate:NADP+ oxidoreductase (decarboxylating), EC 1.1.1.42
   NADP + D-erythro-Isocitric acid => CO2 + NADPH + 2-Oxoglutarate  (cytosol)
   Genes: NZ_CP072018_1_2255

18. (S)-malate hydro-lyase (fumarate-forming), EC 4.2.1.2
   L-Malate <=> H2O + Fumarate  (cytosol)
   Genes: NZ_CP072018_1_2157

19. fumarate reductase, EC 1.3.5.1
   Fumarate + Menaquinol 8 => Succinate + Menaquinone 8  (cytosol)
   Genes: NZ_CP072018_1_1247

20. fumarate reductase complex (i.e. FRD, involved in anaerobic respiration, repressed in aerobic respiration), EC 1.3.5.1
   Succinate + Ubiquinone-8 => Fumarate + Ubiquinol-8  (cytosol)
   Genes: NZ_CP072018_1_1247

21. fumarate reductase, EC 1.3.5.1
   Fumarate + 2-Demethylmenaquinol 8 => Succinate + 2-Demethylmenaquinone 8  (cytosol)
   Genes: NZ_CP072018_1_1247

22. Succinic dehydrogenase, EC 1.3.5.1
   Succinate + Ubiquinone-6 => Fumarate + Ubiquinol-6  (cytosol)
   Genes: NZ_CP072018_1_1247

23. fumarate reductase, EC 1.3.5.1
   Fumarate + Menaquinol6 => Succinate + Menaquinone6  (cytosol)
   Genes: NZ_CP072018_1_1247

24. succinate dehydrogenase (menaquinol 7:0 proton), EC 1.3.5.1
   Fumarate [cytosol] + mql7 [extracellular space] <=> Succinate [cytosol] + Menaquinone 7 [extracellular space]
   Genes: NZ_CP072018_1_1247

25. MDH4, EC 1.1.5.4
   L-Malate + Menaquinone6 => Oxaloacetate + Menaquinol6  (cytosol)

26. succinate dehydrogenase (methylmenaquinol 7: 0proton), EC 1.3.5.1
   Fumarate [cytosol] + methymenaquinol 7 [extracellular space] => Succinate [cytosol] + methylmenaquinone 7 [extracellular space]
   Genes: NZ_CP072018_1_1247

27. Malate dehydrogenase (menaquinone 8 as acceptor), EC 1.1.5.4
   L-Malate + Menaquinone 8 => Oxaloacetate + Menaquinol 8  (cytosol)

28. FAD-dependent malate dehydrogenase, EC 1.1.5.4
   L-Malate + Ubiquinone-8 => Oxaloacetate + Ubiquinol-8  (cytosol)

Genes: NZ_CP072018_1_2255, NZ_CP072018_1_175, NZ_CP072018_1_2157, NZ_CP072018_1_884, NZ_CP072018_1_1247